Metabolic pathways - Callorhinchus milii (elephant shark) (part 2 of 12)
KEGG pathway cmk01100
Organism: Callorhinchus milii (elephant shark) (Eukaryotes > Animals > other Vertebrates > Cartilaginous fishes)
Genes are placed on KEGG's reference pathway by orthology. The organism may not use every step.

N-glycan biosynthesis, complex type (module M00075, complete in this genome)
2) (GlcNAc)3 (Man)3 (Asn)1 <=> (GlcNAc)4 (Man)3 (Asn)1. UDP-N-acetyl-D-glucosamine + G00014 <=> UDP + G00015 (R05985, EC 2.4.1.143). Catalysed by alpha-1,6-mannosyl-glycoprotein beta-1,2-N-acetylglucosaminyltransferase: mgat2 (103175354), 103177928.
3) (GlcNAc)4 (Man)3 (Asn)1 <=> (GlcNAc)5 (Man)3 (Asn)1. UDP-N-acetyl-D-glucosamine + G00015 <=> UDP + G00019 (R05986, EC 2.4.1.144). Catalysed by beta-1,4-mannosyl-glycoprotein beta-1,4-N-acetylglucosaminyltransferase: 103172616.
4) From the product of step 2: (GlcNAc)4 (Man)3 (Asn)1 <=> (GlcNAc)5 (Man)3 (Asn)1. UDP-N-acetyl-D-glucosamine + G00015 <=> UDP + G00020 (R05987, EC 2.4.1.145). Catalysed by alpha-1,3-mannosylglycoprotein beta-1,4-N-acetylglucosaminyltransferase A/B: mgat4a (103177135), 103181292, mgat4b (103188228).
5) (GlcNAc)5 (Man)3 (Asn)1 <=> (GlcNAc)6 (Man)3 (Asn)1. UDP-N-acetyl-D-glucosamine + G00020 <=> UDP + G00021 (R05991, EC 2.4.1.155). Catalysed by alpha-1,3(6)-mannosylglycoprotein beta-1,6-N-acetyl-glucosaminyltransferase: mgat5 (103180379), 103184928; mannosyl alpha-1,6-glycoprotein beta-1,6-N-acetyl-glucosaminyltransferase, isozyme B: mgat5b (103175452).
6) (GlcNAc)6 (Man)3 (Asn)1 <=> (GlcNAc)7 (Man)3 (Asn)1. UDP-N-acetyl-D-glucosamine + G00021 <=> UDP + G00022 (R05992, EC 2.4.1.201). Catalysed by alpha-1,3-mannosylglycoprotein beta-1,4-N-acetylglucosaminyltransferase C: 103175065, 103179072, mgat4c (103185333), 121851967.
7) From the product of step 2: (GlcNAc)4 (Man)3 (Asn)1 <=> Core fucose. GDP-L-fucose + G00015 <=> GDP + Core fucose (R05988, EC 2.4.1.68). Catalysed by glycoprotein 6-alpha-L-fucosyltransferase: 103175217.
8) Core fucose <=> (Gal)2 (GlcNAc)4 (LFuc)1 (Man)3 (Asn)1. 2 UDP-D-galactose + Core fucose <=> 2 UDP + G00017 (R05989, EC 2.4.1.38). Catalysed by beta-1,4-galactosyltransferase 1: b4galt1l (103177647); beta-1,4-galactosyltransferase 2: 103181973, b4galt2 (103182791); beta-1,4-galactosyltransferase 3: 103184325.
9) (Gal)2 (GlcNAc)4 (LFuc)1 (Man)3 (Asn)1 <=> DS 3. 2 CMP-N-acetylneuraminate + G00017 <=> 2 CMP + DS 3 (R05990, EC 2.4.3.1). Catalysed by beta-galactoside alpha-2,6-sialyltransferase (sialyltransferase 1): 103174913.

Adenine ribonucleotide degradation, AMP => Urate (module M00958, complete in this genome)
1) AMP <=> IMP. AMP + H2O <=> IMP + Ammonia (R00181, EC 3.5.4.6). Catalysed by AMP deaminase: 103182462, ampd3a (103189077), ampd1 (103189725).
2) IMP <=> Inosine. IMP + H2O <=> Inosine + Orthophosphate (R01126, EC 3.1.3.5). Catalysed by 5'-nucleotidase: 103174884, 103175656, 103177797, 103179629, 103183128, 103183152, 103187091, 103187790, 103190706; 5'-nucleotidase: nt5e (103179254).
3) From the substrate of step 1: AMP <=> Adenosine. AMP + H2O <=> Adenosine + Orthophosphate (R00183, EC 3.1.3.5). Catalysed by 5'-nucleotidase: 103174884, 103175656, 103177797, 103179629, 103183128, 103183152, 103187091, 103187790, 103190706; 5'-nucleotidase: nt5e.
4) Adenosine <=> Inosine. Adenosine + H2O <=> Inosine + Ammonia (R01560, EC 3.5.4.4). Catalysed by adenosine deaminase: 103180762, ada (103190689); purine-nucleoside/S-methyl-5'-thioadenosine phosphorylase / adenosine deaminase: 103177523; adenosine deaminase CECR1: ada2a (103179367).
5) Inosine <=> Hypoxanthine. Inosine + Orthophosphate <=> Hypoxanthine + alpha-D-Ribose 1-phosphate (R01863, EC 2.4.2.1). Catalysed by purine-nucleoside phosphorylase: pnp4a (103188631), pnp6 (103191171); purine-nucleoside/S-methyl-5'-thioadenosine phosphorylase / adenosine deaminase: 103177523.
6) Hypoxanthine <=> Xanthine. Hypoxanthine + NAD+ + H2O <=> Xanthine + NADH + H+ (R01768, EC 1.17.1.4). Catalysed by xanthine dehydrogenase/oxidase: 103182679, xdh (103187630). Alternatively: Hypoxanthine + Oxygen + H2O <=> Xanthine + Hydrogen peroxide (R01769, EC 1.17.3.2). Catalysed by xanthine dehydrogenase/oxidase: 103182679, xdh.
7) Xanthine <=> Urate. Xanthine + NAD+ + H2O <=> Urate + NADH + H+ (R02103, EC 1.17.1.4). Catalysed by xanthine dehydrogenase/oxidase: 103182679, xdh. Alternatively: Xanthine + H2O + Oxygen <=> Urate + Hydrogen peroxide (R02107, EC 1.17.3.2). Catalysed by xanthine dehydrogenase/oxidase: 103182679, xdh.

Deoxyribonucleotide biosynthesis, ADP/GDP/CDP/UDP => dATP/dGTP/dCTP/dUTP (module M00053, complete in this genome)
1) ADP <=> dADP. dADP + Thioredoxin disulfide + H2O <=> Thioredoxin + ADP (R02017, EC 1.17.4.1). Catalysed by ribonucleoside-diphosphate reductase subunit M1: rrm1 (103191328); ribonucleoside-diphosphate reductase subunit M2: 103180951, rrm2l (103185624).
2) dADP <=> dATP. ATP + dADP <=> ADP + dATP (R01137, EC 2.7.4.6). Catalysed by nucleoside-diphosphate kinase: nme6 (103173752), nme7 (103177441), nme4 (103178756), nme3 (103186051), 103188966; adenylate/nucleoside-diphosphate kinase: ak9 (103178249).
3) New starting compound: GDP <=> dGDP. dGDP + Thioredoxin disulfide + H2O <=> GDP + Thioredoxin (R02019, EC 1.17.4.1). Catalysed by ribonucleoside-diphosphate reductase subunit M1: rrm1; ribonucleoside-diphosphate reductase subunit M2: 103180951, rrm2l.
4) dGDP <=> dGTP. ATP + dGDP <=> ADP + dGTP (R01857, EC 2.7.4.6). Catalysed by nucleoside-diphosphate kinase: nme6, nme7, nme4, nme3, 103188966; adenylate/nucleoside-diphosphate kinase: ak9.
5) New starting compound: CDP <=> dCDP. dCDP + Thioredoxin disulfide + H2O <=> Thioredoxin + CDP (R02024, EC 1.17.4.1). Catalysed by ribonucleoside-diphosphate reductase subunit M1: rrm1; ribonucleoside-diphosphate reductase subunit M2: 103180951, rrm2l.
6) dCDP <=> dCTP. ATP + dCDP <=> ADP + dCTP (R02326, EC 2.7.4.6). Catalysed by nucleoside-diphosphate kinase: nme6, nme7, nme4, nme3, 103188966; adenylate/nucleoside-diphosphate kinase: ak9.
7) New starting compound: UDP <=> dUDP. dUDP + Thioredoxin disulfide + H2O <=> Thioredoxin + UDP (R02018, EC 1.17.4.1). Catalysed by ribonucleoside-diphosphate reductase subunit M1: rrm1; ribonucleoside-diphosphate reductase subunit M2: 103180951, rrm2l.
8) dUDP <=> dUTP. ATP + dUDP <=> ADP + dUTP (R02331, EC 2.7.4.6). Catalysed by nucleoside-diphosphate kinase: nme6, nme7, nme4, nme3, 103188966; adenylate/nucleoside-diphosphate kinase: ak9.

Citrate cycle, first carbon oxidation, oxaloacetate => 2-oxoglutarate (module M00010, complete in this genome)
1) Oxaloacetate + Acetyl-CoA <=> Citrate. Citrate + CoA <=> Acetyl-CoA + H2O + Oxaloacetate (R00351, EC 2.3.3.1). Catalysed by citrate synthase: cs (103191028).
2) Citrate <=> Isocitrate. Citrate <=> cis-Aconitate + H2O (R01325, EC 4.2.1.3). Catalysed by aconitate hydratase: aco1 (103187210), aco2 (103189232). Then: Isocitrate <=> cis-Aconitate + H2O (R01900, EC 4.2.1.3). Catalysed by aconitate hydratase: aco1, aco2. Alternatively: Citrate <=> Isocitrate (R01324, EC 4.2.1.3). Catalysed by aconitate hydratase: aco1, aco2.
3) Isocitrate <=> 2-Oxoglutarate. Isocitrate + NADP+ <=> Oxalosuccinate + NADPH + H+ (R01899, EC 1.1.1.42). Catalysed by isocitrate dehydrogenase: idh1 (103182930), idh2 (103187483). Then: Oxalosuccinate <=> 2-Oxoglutarate + CO2 (R00268, EC 1.1.1.42). Catalysed by isocitrate dehydrogenase: idh1, idh2. Alternatively: Isocitrate + NADP+ <=> 2-Oxoglutarate + CO2 + NADPH + H+ (R00267, EC 1.1.1.42). Catalysed by isocitrate dehydrogenase: idh1, idh2. Alternatively: Isocitrate + NAD+ <=> 2-Oxoglutarate + CO2 + NADH + H+ (R00709, EC 1.1.1.41). Catalysed by isocitrate dehydrogenase (NAD+): idh3a (103188099).

Glucuronate pathway (uronate pathway) (module M00014, complete in this genome)
1) UDP-glucose <=> UDP-glucuronate. UDP-glucose + H2O + 2 NAD+ <=> UDP-glucuronate + 2 NADH + 2 H+ (R00286, EC 1.1.1.22). Catalysed by UDPglucose 6-dehydrogenase: ugdh (103175860), 103184107.
2) UDP-glucuronate <=> beta-D-Glucuronoside. UDP-glucuronate + ROH <=> UDP + beta-D-Glucuronoside (R01383, EC 2.4.1.17). Catalysed by glucuronosyltransferase: 103171722, 103176853.
3) beta-D-Glucuronoside <=> D-Glucuronate. H2O + beta-D-Glucuronoside <=> D-Glucuronate + Alcohol (R01478, EC 3.2.1.31). Catalysed by beta-glucuronidase: gusb (103180625); klotho: kl (103177202).
4) D-Glucuronate <=> L-Gulonate. L-Gulonate + NADP+ <=> D-Glucuronate + NADPH + H+ (R01481, EC 1.1.1.2). Catalysed by alcohol dehydrogenase (NADP+): akr1a1a (103176872), akr1a1b (103182771).
5) L-Gulonate <=> 3-Dehydro-L-gulonate. L-Gulonate + NAD+ <=> 3-Dehydro-L-gulonate + NADH + H+ (R02640, EC 1.1.1.45). Catalysed by L-gulonate 3-dehydrogenase: cryl1 (103186496).
6) 3-Dehydro-L-gulonate <=> L-Xylulose. Reaction R01905. No gene is listed for this step.
7) L-Xylulose <=> Xylitol. Xylitol + NADP+ <=> L-Xylulose + NADPH + H+ (R01904, EC 1.1.1.10). Catalysed by L-xylulose reductase: dcxr (103175475).
8) Xylitol <=> D-Xylulose. Xylitol + NAD+ <=> D-Xylulose + NADH + H+ (R01896, EC 1.1.1.14). Catalysed by L-iditol 2-dehydrogenase: sord (103188841), 103189579, 103189588.
9) D-Xylulose <=> D-Xylulose 5-phosphate. ATP + D-Xylulose <=> ADP + D-Xylulose 5-phosphate (R01639, EC 2.7.1.17). Catalysed by xylulokinase: 103189434.

Heparan sulfate degradation (module M00078, complete in this genome)
1) Heparan sulfate <=> (GlcA)2 (GlcN)1 (GlcNAc)1 (LIdoA)1 (S)4. Heparan sulfate + H2O <=> Heparan sulfate + G13034 (R07811, EC 3.2.1.166, 3.2.1.-). Catalysed by heparanase: hpse (103187960); heparanase 2: 103188922.
2) (GlcA)2 (GlcN)1 (GlcNAc)1 (LIdoA)1 (S)4 <=> (GlcA)2 (GlcN)1 (GlcNAc)1 (LIdoA)1 (S)3. G13034 + H2O <=> G13035 + Sulfate (R07812, EC 3.1.6.13). Catalysed by iduronate 2-sulfatase: ids (103178266).
3) (GlcA)2 (GlcN)1 (GlcNAc)1 (LIdoA)1 (S)3 <=> (GlcA)2 (GlcN)1 (GlcNAc)1 (S)3. G13035 + H2O <=> G13036 + L-Iduronic acid (R07813, EC 3.2.1.76). Catalysed by L-iduronidase: idua (103187950).
4) (GlcA)2 (GlcN)1 (GlcNAc)1 (S)3 <=> (GlcA)2 (GlcN)1 (GlcNAc)1 (S)2. G13036 + H2O <=> G13037 + Sulfate (R07814, EC 3.10.1.1). Catalysed by N-sulfoglucosamine sulfohydrolase: sgsh (103175583).
5) (GlcA)2 (GlcN)1 (GlcNAc)1 (S)2 <=> (GlcA)2 (GlcNAc)2 (S)2. Acetyl-CoA + G13037 <=> CoA + G13038 (R07815, EC 2.3.1.78). Catalysed by heparan-alpha-glucosaminide N-acetyltransferase: hgsnat (103180601).
6) (GlcA)2 (GlcNAc)2 (S)2 <=> (GlcA)2 (GlcNAc)1 (S)2. G13038 + H2O <=> G13039 + N-Acetyl-D-glucosamine (R07816, EC 3.2.1.50). Catalysed by alpha-N-acetylglucosaminidase: naglu (103183859).
7) (GlcA)2 (GlcNAc)1 (S)2 <=> (GlcA)2 (GlcNAc)1 (S)1. Reaction R07817. No gene is listed for this step.
8) (GlcA)2 (GlcNAc)1 (S)1 <=> (GlcA)1 (GlcNAc)1 (S)1. G13040 + H2O <=> G09660 + D-Glucuronate (R07818, EC 3.2.1.31). Catalysed by beta-glucuronidase: gusb.
9) (GlcA)1 (GlcNAc)1 (S)1 <=> (GlcA)1 (GlcNAc)1. G09660 + H2O <=> G02632 + Sulfate (R07819, EC 3.1.6.14). Catalysed by N-acetylglucosamine-6-sulfatase: gnsa (103186133), 103187768.

beta-Oxidation, peroxisome, VLCFA (module M00861, complete in this genome)
1) (6Z,9Z,12Z,15Z,18Z,21Z)-Tetracosahexaenoyl-CoA => (2E,6Z,9Z,12Z,15Z,18Z,21Z)-Tetracosaheptaenoyl-CoA. (6Z,9Z,12Z,15Z,18Z,21Z)-Tetracosahexaenoyl-CoA + Oxygen <=> (2E,6Z,9Z,12Z,15Z,18Z,21Z)-Tetracosaheptaenoyl-CoA + Hydrogen peroxide (R07934, EC 1.3.3.6). Catalysed by acyl-CoA oxidase: acox1, acox3.
2) (2E,6Z,9Z,12Z,15Z,18Z,21Z)-Tetracosaheptaenoyl-CoA => (3R,6Z,9Z,12Z,15Z,18Z,21Z)-3-Hydroxytetracosahexaenoyl-CoA. (3R,6Z,9Z,12Z,15Z,18Z,21Z)-3-Hydroxytetracosahexaenoyl-CoA <=> (2E,6Z,9Z,12Z,15Z,18Z,21Z)-Tetracosaheptaenoyl-CoA + H2O (R07935, EC 4.2.1.119). Catalysed by (3R)-3-hydroxyacyl-CoA dehydrogenase / 3a,7a,12a-trihydroxy-5b-cholest-24-enoyl-CoA hydratase / enoyl-CoA hydratase 2: hsd17b4 (103181119).
3) (3R,6Z,9Z,12Z,15Z,18Z,21Z)-3-Hydroxytetracosahexaenoyl-CoA => (6Z,9Z,12Z,15Z,18Z,21Z)-3-Oxotetracosahexaenoyl-CoA. (3R,6Z,9Z,12Z,15Z,18Z,21Z)-3-Hydroxytetracosahexaenoyl-CoA + NAD+ <=> (6Z,9Z,12Z,15Z,18Z,21Z)-3-Oxotetracosahexaenoyl-CoA + NADH + H+ (R07936, EC 1.1.1.-). Catalysed by (3R)-3-hydroxyacyl-CoA dehydrogenase / 3a,7a,12a-trihydroxy-5b-cholest-24-enoyl-CoA hydratase / enoyl-CoA hydratase 2: hsd17b4.
4) (6Z,9Z,12Z,15Z,18Z,21Z)-3-Oxotetracosahexaenoyl-CoA => (4Z,7Z,10Z,13Z,16Z,19Z)-Docosahexaenoyl-CoA. (4Z,7Z,10Z,13Z,16Z,19Z)-Docosahexaenoyl-CoA + Acetyl-CoA <=> CoA + (6Z,9Z,12Z,15Z,18Z,21Z)-3-Oxotetracosahexaenoyl-CoA (R07937, EC 2.3.1.16, 2.3.1.176). Catalysed by acetyl-CoA acyltransferase 1: acaa1; sterol carrier protein 2: scp2a (103185291).
5) New starting compound: (6Z,9Z,12Z,15Z,18Z)-Tetracosapentaenoyl-CoA => (2E,6Z,9Z,12Z,15Z,18Z)-Tetracosahexaenoyl-CoA. (6Z,9Z,12Z,15Z,18Z)-Tetracosapentaenoyl-CoA + Oxygen <=> (2E,6Z,9Z,12Z,15Z,18Z)-Tetracosahexaenoyl-CoA + Hydrogen peroxide (R07950, EC 1.3.3.6). Catalysed by acyl-CoA oxidase: acox1, acox3.
6) (2E,6Z,9Z,12Z,15Z,18Z)-Tetracosahexaenoyl-CoA => (3R,6Z,9Z,12Z,15Z,18Z)-3-Hydroxytetracosapentaenoyl-CoA. (3R,6Z,9Z,12Z,15Z,18Z)-3-Hydroxytetracosapentaenoyl-CoA <=> (2E,6Z,9Z,12Z,15Z,18Z)-Tetracosahexaenoyl-CoA + H2O (R07951, EC 4.2.1.119). Catalysed by (3R)-3-hydroxyacyl-CoA dehydrogenase / 3a,7a,12a-trihydroxy-5b-cholest-24-enoyl-CoA hydratase / enoyl-CoA hydratase 2: hsd17b4.
7) (3R,6Z,9Z,12Z,15Z,18Z)-3-Hydroxytetracosapentaenoyl-CoA => (6Z,9Z,12Z,15Z,18Z)-3-Oxotetracosapentaenoyl-CoA. (3R,6Z,9Z,12Z,15Z,18Z)-3-Hydroxytetracosapentaenoyl-CoA + NAD+ <=> (6Z,9Z,12Z,15Z,18Z)-3-Oxotetracosapentaenoyl-CoA + NADH + H+ (R07952, EC 1.1.1.-). Catalysed by (3R)-3-hydroxyacyl-CoA dehydrogenase / 3a,7a,12a-trihydroxy-5b-cholest-24-enoyl-CoA hydratase / enoyl-CoA hydratase 2: hsd17b4.
8) (6Z,9Z,12Z,15Z,18Z)-3-Oxotetracosapentaenoyl-CoA => (4Z,7Z,10Z,13Z,16Z)-Docosapentaenoyl-CoA. (4Z,7Z,10Z,13Z,16Z)-Docosapentaenoyl-CoA + Acetyl-CoA <=> CoA + (6Z,9Z,12Z,15Z,18Z)-3-Oxotetracosapentaenoyl-CoA (R07953, EC 2.3.1.16, 2.3.1.176). Catalysed by acetyl-CoA acyltransferase 1: acaa1; sterol carrier protein 2: scp2a.

Heme biosynthesis, animals and fungi, glycine => heme (module M00868, complete in this genome)
1) Glycine <=> 5-Aminolevulinate. Succinyl-CoA + Glycine <=> 5-Aminolevulinate + CoA + CO2 (R00830, EC 2.3.1.37). Catalysed by 5-aminolevulinate synthase: alas1 (103172113).
2) 5-Aminolevulinate <=> Porphobilinogen. 2 5-Aminolevulinate <=> Porphobilinogen + 2 H2O (R00036, EC 4.2.1.24). Catalysed by porphobilinogen synthase: alad (103182988).
3) Porphobilinogen <=> Hydroxymethylbilane. 4 Porphobilinogen + H2O <=> Hydroxymethylbilane + 4 Ammonia (R00084, EC 2.5.1.61). Catalysed by hydroxymethylbilane synthase: 103190927.
4) Hydroxymethylbilane <=> Uroporphyrinogen III. Hydroxymethylbilane <=> Uroporphyrinogen III + H2O (R03165, EC 4.2.1.75). Catalysed by uroporphyrinogen-III synthase: uros (103185452).
5) Uroporphyrinogen III <=> Coproporphyrinogen III. Uroporphyrinogen III <=> Coproporphyrinogen III + 4 CO2 (R03197, EC 4.1.1.37). Catalysed by uroporphyrinogen decarboxylase: urod (103182795).
6) Coproporphyrinogen III <=> Protoporphyrinogen IX. Coproporphyrinogen III + Oxygen <=> Protoporphyrinogen IX + 2 CO2 + 2 H2O (R03220, EC 1.3.3.3). Catalysed by coproporphyrinogen III oxidase: cpox (103187288).
7) Protoporphyrinogen IX <=> Protoporphyrin. Protoporphyrinogen IX + 3 Oxygen <=> Protoporphyrin + 3 Hydrogen peroxide (R03222, EC 1.3.3.4). Catalysed by protoporphyrinogen/coproporphyrinogen III oxidase: ppox (103189676).
8) Protoporphyrin <=> Heme. Protoporphyrin + Fe2+ <=> Heme + 2 H+ (R00310, EC 4.98.1.1). Catalysed by protoporphyrin/coproporphyrin ferrochelatase: fech (103184859).

beta-Oxidation, peroxisome, tri/dihydroxycholestanoyl-CoA => choloyl/chenodeoxycholoyl-CoA (module M00862, complete in this genome)
1) (25S)-3alpha,7alpha,12alpha-Trihydroxy-5beta-cholestan-26-oyl-CoA <=> (24E)-3alpha,7alpha,12alpha-Trihydroxy-5beta-cholest-24-enoyl-CoA. (25S)-3alpha,7alpha,12alpha-Trihydroxy-5beta-cholestan-26-oyl-CoA + Acceptor <=> (24E)-3alpha,7alpha,12alpha-Trihydroxy-5beta-cholest-24-enoyl-CoA + Reduced acceptor (R08735, EC 1.17.99.3). Catalysed by 3alpha,7alpha,12alpha-trihydroxy-5beta-cholestanoyl-CoA 24-hydroxylase: 103179753.
2) (24E)-3alpha,7alpha,12alpha-Trihydroxy-5beta-cholest-24-enoyl-CoA <=> (24R,25R)-3alpha,7alpha,12alpha,24-Tetrahydroxy-5beta-cholestanoyl-CoA. (24R,25R)-3alpha,7alpha,12alpha,24-Tetrahydroxy-5beta-cholestanoyl-CoA <=> (24E)-3alpha,7alpha,12alpha-Trihydroxy-5beta-cholest-24-enoyl-CoA + H2O (R04813, EC 4.2.1.107). Catalysed by (3R)-3-hydroxyacyl-CoA dehydrogenase / 3a,7a,12a-trihydroxy-5b-cholest-24-enoyl-CoA hydratase / enoyl-CoA hydratase 2: hsd17b4.
3) (24R,25R)-3alpha,7alpha,12alpha,24-Tetrahydroxy-5beta-cholestanoyl-CoA <=> 3alpha,7alpha,12alpha-Trihydroxy-5beta-24-oxocholestanoyl-CoA. (24R,25R)-3alpha,7alpha,12alpha,24-Tetrahydroxy-5beta-cholestanoyl-CoA + NAD+ <=> 3alpha,7alpha,12alpha-Trihydroxy-5beta-24-oxocholestanoyl-CoA + NADH + H+ (R04812, EC 1.1.1.-). Catalysed by (3R)-3-hydroxyacyl-CoA dehydrogenase / 3a,7a,12a-trihydroxy-5b-cholest-24-enoyl-CoA hydratase / enoyl-CoA hydratase 2: hsd17b4.
4) 3alpha,7alpha,12alpha-Trihydroxy-5beta-24-oxocholestanoyl-CoA <=> Choloyl-CoA. Propanoyl-CoA + Choloyl-CoA <=> CoA + 3alpha,7alpha,12alpha-Trihydroxy-5beta-24-oxocholestanoyl-CoA (R03719, EC 2.3.1.176). Catalysed by sterol carrier protein 2: scp2a.
5) New starting compound: (25S)-3alpha,7alpha-Dihydroxy-5beta-cholestanoyl-CoA <=> (24E)-3alpha,7alpha-Dihydroxy-5beta-cholest-24-enoyl-CoA. (25S)-3alpha,7alpha-Dihydroxy-5beta-cholestanoyl-CoA + Acceptor <=> (24E)-3alpha,7alpha-Dihydroxy-5beta-cholest-24-enoyl-CoA + Reduced acceptor (R08740, EC 1.17.99.3). Catalysed by 3alpha,7alpha,12alpha-trihydroxy-5beta-cholestanoyl-CoA 24-hydroxylase: 103179753.
6) (24E)-3alpha,7alpha-Dihydroxy-5beta-cholest-24-enoyl-CoA <=> (24R,25R)-3alpha,7alpha,24-Trihydroxy-5beta-cholestanoyl-CoA. (24E)-3alpha,7alpha-Dihydroxy-5beta-cholest-24-enoyl-CoA + H2O <=> (24R,25R)-3alpha,7alpha,24-Trihydroxy-5beta-cholestanoyl-CoA (R04809, EC 4.2.1.107). Catalysed by (3R)-3-hydroxyacyl-CoA dehydrogenase / 3a,7a,12a-trihydroxy-5b-cholest-24-enoyl-CoA hydratase / enoyl-CoA hydratase 2: hsd17b4.
7) (24R,25R)-3alpha,7alpha,24-Trihydroxy-5beta-cholestanoyl-CoA <=> 3alpha,7alpha-Dihydroxy-5beta-24-oxocholestanoyl-CoA. (24R,25R)-3alpha,7alpha,24-Trihydroxy-5beta-cholestanoyl-CoA + NAD+ <=> 3alpha,7alpha-Dihydroxy-5beta-24-oxocholestanoyl-CoA + NADH + H+ (R04810, EC 1.1.1.-). Catalysed by (3R)-3-hydroxyacyl-CoA dehydrogenase / 3a,7a,12a-trihydroxy-5b-cholest-24-enoyl-CoA hydratase / enoyl-CoA hydratase 2: hsd17b4.
8) 3alpha,7alpha-Dihydroxy-5beta-24-oxocholestanoyl-CoA <=> Chenodeoxycholoyl-CoA. Propanoyl-CoA + Chenodeoxycholoyl-CoA <=> CoA + 3alpha,7alpha-Dihydroxy-5beta-24-oxocholestanoyl-CoA (R04811, EC 2.3.1.176). Catalysed by sterol carrier protein 2: scp2a.

Ubiquinone biosynthesis, eukaryotes, 4-hydroxybenzoate + polyprenyl-PP => ubiquinone (module M00128, complete in this genome)
1) 4-Hydroxybenzoate + all-trans-Polyprenyl diphosphate <=> 4-Hydroxy-3-polyprenylbenzoate. all-trans-Polyprenyl diphosphate + 4-Hydroxybenzoate <=> 4-Hydroxy-3-polyprenylbenzoate + Diphosphate (R05000, EC 2.5.1.39). Catalysed by 4-hydroxybenzoate polyprenyltransferase: coq2 (103175769).
2) 4-Hydroxy-3-polyprenylbenzoate <=> 3,4-Dihydroxy-5-polyprenylbenzoate. 4-Hydroxy-3-polyprenylbenzoate + 2 Reduced [2Fe-2S] ferredoxin + Oxygen + 2 H+ <=> 3,4-Dihydroxy-5-polyprenylbenzoate + 2 Oxidized [2Fe-2S] ferredoxin + H2O (R08770, EC 1.14.15.45). Catalysed by 4-hydroxy-3-polyprenylbenzoate 5-hydroxylase / 2-methoxy-6-polyprenylphenol 4-hydroxylase: coq6 (103186792).
3) 3,4-Dihydroxy-5-polyprenylbenzoate <=> 3-Methoxy-4-hydroxy-5-polyprenylbenzoate. 3,4-Dihydroxy-5-polyprenylbenzoate + S-Adenosyl-L-methionine <=> 3-Methoxy-4-hydroxy-5-polyprenylbenzoate + S-Adenosyl-L-homocysteine (R08771, EC 2.1.1.114). Catalysed by polyprenyldihydroxybenzoate methyltransferase / 3-demethylubiquinol 3-O-methyltransferase: coq3 (103178294).
4) 3-Methoxy-4-hydroxy-5-polyprenylbenzoate <=> 2-Polyprenyl-6-methoxyphenol. 3-Methoxy-4-hydroxy-5-polyprenylbenzoate <=> 2-Polyprenyl-6-methoxyphenol + CO2 (R08772, EC 4.1.1.130). Catalysed by 4-hydroxy-3-methoxy-5-polyprenylbenzoate decarboxylase: coq4 (103183015).
5) 2-Polyprenyl-6-methoxyphenol <=> 2-Methoxy-6-all-trans-polyprenyl-1,4-benzoquinol. 2-Polyprenyl-6-methoxyphenol + 2 Reduced [2Fe-2S] ferredoxin + Oxygen + 2 H+ <=> 2-Methoxy-6-all-trans-polyprenyl-1,4-benzoquinol + 2 Oxidized [2Fe-2S] ferredoxin + H2O (R13426, EC 1.14.15.46). Catalysed by 4-hydroxy-3-polyprenylbenzoate 5-hydroxylase / 2-methoxy-6-polyprenylphenol 4-hydroxylase: coq6.
6) 2-Methoxy-6-all-trans-polyprenyl-1,4-benzoquinol <=> 5-Methoxy-2-methyl-3-(all-trans-polyprenyl)benzene-1,4-diol. S-Adenosyl-L-methionine + 2-Methoxy-6-all-trans-polyprenyl-1,4-benzoquinol <=> S-Adenosyl-L-homocysteine + 5-Methoxy-2-methyl-3-(all-trans-polyprenyl)benzene-1,4-diol (R09737, EC 2.1.1.201). Catalysed by 2-methoxy-6-polyprenyl-1,4-benzoquinol methylase: coq5 (103182191).
7) 5-Methoxy-2-methyl-3-(all-trans-polyprenyl)benzene-1,4-diol => 2-Polyprenyl-3-methyl-6-methoxy-1,4-benzoquinone. Reaction R13456. No gene is listed for this step.
8) 2-Polyprenyl-3-methyl-6-methoxy-1,4-benzoquinone <=> 2-Polyprenyl-3-methyl-5-hydroxy-6-methoxy-1,4-benzoquinone. 2-Polyprenyl-3-methyl-6-methoxy-1,4-benzoquinone + NADH + Oxygen <=> 2-Polyprenyl-3-methyl-5-hydroxy-6-methoxy-1,4-benzoquinone + NAD+ + H2O (R13408, EC 1.14.13.253). Catalysed by 3-demethoxyubiquinone 3-hydroxylase (NADH): coq7 (103178803).
9) 2-Polyprenyl-3-methyl-5-hydroxy-6-methoxy-1,4-benzoquinone <=> Ubiquinone. 2-Polyprenyl-3-methyl-5-hydroxy-6-methoxy-1,4-benzoquinone + S-Adenosyl-L-methionine <=> Ubiquinone + S-Adenosyl-L-homocysteine (R08781, EC 2.1.1.64). Catalysed by polyprenyldihydroxybenzoate methyltransferase / 3-demethylubiquinol 3-O-methyltransferase: coq3.

Ascorbate biosynthesis, animals, glucose-1P => ascorbate (module M00129, complete in this genome)
1) D-Glucose 1-phosphate <=> UDP-glucose. UTP + D-Glucose 1-phosphate <=> Diphosphate + UDP-glucose (R00289, EC 2.7.7.9). Catalysed by UTP--glucose-1-phosphate uridylyltransferase: ugp2b (103177940).
2) UDP-glucose <=> UDP-glucuronate. Reaction R00286 (ugdh, 103184107), as in step 1 of module M00014.
3) UDP-glucuronate <=> beta-D-Glucuronoside. Reaction R01383 (103171722, 103176853), as in step 2 of module M00014.
4) beta-D-Glucuronoside <=> D-Glucuronate. Reaction R01478 (gusb, kl), as in step 3 of module M00014.
5) D-Glucuronate <=> L-Gulonate. Reaction R01481 (akr1a1a, akr1a1b), as in step 4 of module M00014.
6) L-Gulonate <=> L-Gulono-1,4-lactone. L-Gulono-1,4-lactone + H2O <=> L-Gulonate (R02933, EC 3.1.1.17). Catalysed by gluconolactonase: rgn (103177110).
7) L-Gulono-1,4-lactone => Ascorbate. L-Gulono-1,4-lactone + Oxygen <=> L-xylo-Hexulonolactone + Hydrogen peroxide (R03184, EC 1.1.3.8). Catalysed by L-gulonolactone oxidase: 103191462. Then: Ascorbate <=> L-xylo-Hexulonolactone (R00647). Non-enzymatic. Alternatively: L-Gulono-1,4-lactone + Oxygen <=> Ascorbate + Hydrogen peroxide (R10053, EC 1.1.3.8). Catalysed by L-gulonolactone oxidase: 103191462.

Tryptophan metabolism, tryptophan => kynurenine => 2-aminomuconate (module M00038, complete in this genome)
1) L-Tryptophan <=> L-Formylkynurenine. L-Tryptophan + Oxygen <=> L-Formylkynurenine (R00678, EC 1.13.11.11, 1.13.11.52). Catalysed by tryptophan 2,3-dioxygenase: 103187176, 121849598, 121851514; indoleamine 2,3-dioxygenase: ido1 (103191437).
2) L-Formylkynurenine <=> L-Kynurenine. L-Formylkynurenine + H2O <=> Formate + L-Kynurenine (R01959, EC 3.5.1.9). Catalysed by arylformamidase: afmid (103175558).
3) L-Kynurenine <=> 3-Hydroxy-L-kynurenine. L-Kynurenine + Oxygen + NADPH + H+ <=> 3-Hydroxy-L-kynurenine + NADP+ + H2O (R01960, EC 1.14.13.9). Catalysed by kynurenine 3-monooxygenase: 103171596.
4) 3-Hydroxy-L-kynurenine <=> 3-Hydroxyanthranilate. 3-Hydroxy-L-kynurenine + H2O <=> 3-Hydroxyanthranilate + L-Alanine (R02668, EC 3.7.1.3). Catalysed by kynureninase: kynu (103180475).
5) 3-Hydroxyanthranilate <=> 2-Amino-3-carboxymuconate semialdehyde. 3-Hydroxyanthranilate + Oxygen <=> 2-Amino-3-carboxymuconate semialdehyde (R02665, EC 1.13.11.6). Catalysed by 3-hydroxyanthranilate 3,4-dioxygenase: haao (103177992).
6) 2-Amino-3-carboxymuconate semialdehyde <=> 2-Aminomuconate semialdehyde. 2-Amino-3-carboxymuconate semialdehyde <=> 2-Aminomuconate semialdehyde + CO2 (R04323, EC 4.1.1.45). Catalysed by aminocarboxymuconate-semialdehyde decarboxylase: acmsd (103180381).
7) 2-Aminomuconate semialdehyde <=> 2-Aminomuconate. 2-Aminomuconate semialdehyde + NAD+ + H2O <=> 2-Aminomuconate + H+ + NADH (R03889, EC 1.2.1.32). Catalysed by aminomuconate-semialdehyde dehydrogenase: aldh8a1 (103178338).

Purine degradation, xanthine => urea (module M00546, complete in this genome)
1) Xanthine <=> Urate. Reaction R02103 (103182679, xdh), as in step 7 of module M00958. Alternatively: Reaction R02107 (103182679, xdh), as in step 7 of module M00958.
2) Urate <=> 5-Hydroxyisourate. Urate + Oxygen + H2O <=> 5-Hydroxyisourate + Hydrogen peroxide (R02106, EC 1.7.3.3). Catalysed by urate oxidase: uox (103174706).
3) 5-Hydroxyisourate <=> 5-Hydroxy-2-oxo-4-ureido-2,5-dihydro-1H-imidazole-5-carboxylate. 5-Hydroxyisourate + H2O <=> 5-Hydroxy-2-oxo-4-ureido-2,5-dihydro-1H-imidazole-5-carboxylate (R06601, EC 3.5.2.17). Catalysed by 5-hydroxyisourate hydrolase: uraha (103175999).
4) 5-Hydroxy-2-oxo-4-ureido-2,5-dihydro-1H-imidazole-5-carboxylate <=> (S)-Allantoin. 5-Hydroxy-2-oxo-4-ureido-2,5-dihydro-1H-imidazole-5-carboxylate <=> (S)-Allantoin + CO2 (R06604, EC 4.1.1.97). Catalysed by 2-oxo-4-hydroxy-4-carboxy-5-ureidoimidazoline decarboxylase: urad (103183248).
5) (S)-Allantoin <=> Allantoate. (S)-Allantoin + H2O <=> Allantoate (R02425, EC 3.5.2.5). Catalysed by allantoinase: zgc:103559 (103188039).
6) Allantoate <=> Urea. Allantoate + H2O <=> (S)-Ureidoglycolate + Urea (R02422, EC 3.5.3.4). Catalysed by allantoicase: allc (103185970).

Steroid hormone biosynthesis, cholesterol => pregnenolone => progesterone (module M00107, complete in this genome)
1) Cholesterol <=> 20alpha-Hydroxycholesterol. Cholesterol + Oxygen + 2 H+ + 2 Reduced adrenal ferredoxin <=> 20alpha-Hydroxycholesterol + H2O + 2 Oxidized adrenal ferredoxin (R01454, EC 1.14.15.6). Catalysed by cholesterol monooxygenase (side-chain-cleaving): 103188165.
2) 20alpha-Hydroxycholesterol <=> 20alpha,22beta-Dihydroxycholesterol. 20alpha-Hydroxycholesterol + Oxygen + 2 Reduced adrenal ferredoxin + 2 H+ <=> 20alpha,22beta-Dihydroxycholesterol + H2O + 2 Oxidized adrenal ferredoxin (R04854, EC 1.14.15.6). Catalysed by cholesterol monooxygenase (side-chain-cleaving): 103188165.
3) From the substrate of step 1: Cholesterol <=> 22(R)-Hydroxycholesterol. Cholesterol + Oxygen + 2 Reduced adrenal ferredoxin + 2 H+ <=> 22(R)-Hydroxycholesterol + H2O + 2 Oxidized adrenal ferredoxin (R02723, EC 1.14.15.6). Catalysed by cholesterol monooxygenase (side-chain-cleaving): 103188165.
4) 22(R)-Hydroxycholesterol <=> 20alpha,22beta-Dihydroxycholesterol. 22(R)-Hydroxycholesterol + Oxygen + 2 Reduced adrenal ferredoxin + 2 H+ <=> 20alpha,22beta-Dihydroxycholesterol + H2O + 2 Oxidized adrenal ferredoxin (R04855, EC 1.14.15.6). Catalysed by cholesterol monooxygenase (side-chain-cleaving): 103188165.
5) 20alpha,22beta-Dihydroxycholesterol <=> Pregnenolone. 20alpha,22beta-Dihydroxycholesterol + Oxygen + 2 Reduced adrenal ferredoxin + 2 H+ <=> 4-Methylpentanal + Pregnenolone + 2 H2O + 2 Oxidized adrenal ferredoxin (R03933, EC 1.14.15.6). Catalysed by cholesterol monooxygenase (side-chain-cleaving): 103188165.
6) Pregnenolone <=> Progesterone. Pregnenolone + NAD+ <=> Progesterone + NADH + H+ (R02216, EC 1.1.1.145, 5.3.3.1). Catalysed by 3beta-hydroxy-Delta5-steroid dehydrogenase / steroid Delta-isomerase: hsd3b1 (103180179), 121852133.

C19/C18-Steroid hormone biosynthesis, pregnenolone => androstenedione => estrone (module M00110, complete in this genome)
1) Pregnenolone <=> 17alpha-Hydroxypregnenolone. Pregnenolone + [Reduced NADPH---hemoprotein reductase] + Oxygen <=> 17alpha-Hydroxypregnenolone + [Oxidized NADPH---hemoprotein reductase] + H2O (R03783, EC 1.14.14.19). Catalysed by steroid 17alpha-monooxygenase / 17alpha-hydroxyprogesterone deacetylase: cyp17a1 (103177103).
2) 17alpha-Hydroxypregnenolone <=> Dehydroepiandrosterone. 17alpha-Hydroxypregnenolone + [Reduced NADPH---hemoprotein reductase] + Oxygen <=> Dehydroepiandrosterone + Acetate + [Oxidized NADPH---hemoprotein reductase] + H2O (R08517, EC 1.14.14.32). Catalysed by steroid 17alpha-monooxygenase / 17alpha-hydroxyprogesterone deacetylase: cyp17a1.
3) Dehydroepiandrosterone <=> Androstenedione. Dehydroepiandrosterone + NAD+ <=> Androstenedione + NADH + H+ (R01837, EC 1.1.1.145, 5.3.3.1). Catalysed by 3beta-hydroxy-Delta5-steroid dehydrogenase / steroid Delta-isomerase: hsd3b1, 121852133.
4) Androstenedione <=> 19-Hydroxyandrost-4-ene-3,17-dione. Androstenedione + [Reduced NADPH---hemoprotein reductase] + Oxygen <=> 19-Hydroxyandrost-4-ene-3,17-dione + [Oxidized NADPH---hemoprotein reductase] + H2O (R01840, EC 1.14.14.14). Catalysed by aromatase: cyp19a1a (103186779).
5) 19-Hydroxyandrost-4-ene-3,17-dione <=> 19-Oxoandrost-4-ene-3,17-dione. 19-Hydroxyandrost-4-ene-3,17-dione + [Reduced NADPH---hemoprotein reductase] + Oxygen <=> 19-Oxoandrost-4-ene-3,17-dione + [Oxidized NADPH---hemoprotein reductase] + 2 H2O (R04759, EC 1.14.14.14). Catalysed by aromatase: cyp19a1a.
6) 19-Oxoandrost-4-ene-3,17-dione <=> Estrone. 19-Oxoandrost-4-ene-3,17-dione + Oxygen + [Reduced NADPH---hemoprotein reductase] <=> Estrone + Formate + [Oxidized NADPH---hemoprotein reductase] + H2O (R02351, EC 1.14.14.14). Catalysed by aromatase: cyp19a1a.

Pyrimidine degradation, uracil => beta-alanine, thymine => 3-aminoisobutanoate (module M00046, complete in this genome)
1) Uracil <=> 5,6-Dihydrouracil. 5,6-Dihydrouracil + NADP+ <=> Uracil + NADPH + H+ (R00978, EC 1.3.1.2). Catalysed by dihydropyrimidine dehydrogenase (NADP+): 103174634.
2) 5,6-Dihydrouracil <=> 3-Ureidopropionate. 5,6-Dihydrouracil + H2O <=> 3-Ureidopropionate (R02269, EC 3.5.2.2). Catalysed by dihydropyrimidinase: dpys (103184943).
3) 3-Ureidopropionate <=> beta-Alanine. 3-Ureidopropionate + H2O <=> beta-Alanine + CO2 + Ammonia (R00905, EC 3.5.1.6). Catalysed by beta-ureidopropionase: upb1 (103183972).
4) New starting compound: Thymine <=> (R)-5,6-Dihydrothymine. (R)-5,6-Dihydrothymine + NADP+ <=> Thymine + NADPH + H+ (R01415, EC 1.3.1.2). Catalysed by dihydropyrimidine dehydrogenase (NADP+): 103174634.
5) (R)-5,6-Dihydrothymine <=> (R)-3-Ureidoisobutyrate. (R)-5,6-Dihydrothymine + H2O <=> (R)-3-Ureidoisobutyrate (R03055, EC 3.5.2.2). Catalysed by dihydropyrimidinase: dpys.
6) (R)-3-Ureidoisobutyrate <=> (R)-3-Amino-2-methylpropanoate. (R)-3-Ureidoisobutyrate + H2O <=> (R)-3-Amino-2-methylpropanoate + CO2 + Ammonia (R04666, EC 3.5.1.6). Catalysed by beta-ureidopropionase: upb1.

Tetrahydrobiopterin biosynthesis, GTP => BH4 (module M00842, complete in this genome)
1) GTP <=> Formamidopyrimidine nucleoside triphosphate. GTP + H2O <=> Formamidopyrimidine nucleoside triphosphate (R00428, EC 3.5.4.16). Catalysed by GTP cyclohydrolase IA: gch1 (103175239), gch2 (103180820).
2) Formamidopyrimidine nucleoside triphosphate <=> 2,5-Diaminopyrimidine nucleoside triphosphate. Formamidopyrimidine nucleoside triphosphate + H2O <=> 2,5-Diaminopyrimidine nucleoside triphosphate + Formate (R05046, EC 3.5.4.16). Catalysed by GTP cyclohydrolase IA: gch1, gch2.
